EMBL GEMs Anaerococcus lactolyticus ATCC 51172: Transport, Inner Membrane
Organism: Anaerococcus lactolyticus ATCC 51172
83 reactions and 29 genes.
The model file names no subsystems; reactions are grouped by the subsystem or pathway that their identifiers have in BiGG, VMH, KEGG or MetaCyc, so a group may be only a fragment of its pathway.

1. 1,2 diacylglycerol transport via flipping (periplasm to cytoplasm, n-C12:0) (12DGR120tipp)
   1,2-Diacyl-sn-glycerol (didodecanoyl, n-C12:0) [periplasm] → 1,2-Diacyl-sn-glycerol (didodecanoyl, n-C12:0) [cytosol]

2. 1,2 diacylglycerol transport via flipping (periplasm to cytoplasm, n-C14:0) (12DGR140tipp)
   1,2-Diacyl-sn-glycerol (ditetradecanoyl, n-C14:0) [periplasm] → 1,2-Diacyl-sn-glycerol (ditetradecanoyl, n-C14:0) [cytosol]

3. 1,2 diacylglycerol transport via flipping (periplasm to cytoplasm, n-C16:0) (12DGR160tipp)
   1,2-Diacyl-sn-glycerol (dihexadecanoyl, n-C16:0) [periplasm] → 1,2-Diacyl-sn-glycerol (dihexadecanoyl, n-C16:0) [cytosol]

4. 1,2 diacylglycerol transport via flipping (periplasm to cytoplasm, n-C16:1) (12DGR161tipp)
   1,2-Diacyl-sn-glycerol (dihexadec-9-enoyl, n-C16:1) [periplasm] → 1,2-Diacyl-sn-glycerol (dihexadec-9-enoyl, n-C16:1) [cytosol]

5. 1,2 diacylglycerol transport via flipping (periplasm to cytoplasm, n-C18:0) (12DGR180tipp)
   1,2-Diacyl-sn-glycerol (dioctadecanoyl, n-C18:0) [periplasm] → 1,2-Diacyl-sn-glycerol (dioctadecanoyl, n-C18:0) [cytosol]

6. 1,2 diacylglycerol transport via flipping (periplasm to cytoplasm, n-C18:1) (12DGR181tipp)
   1,2-Diacyl-sn-glycerol (dioctadec-11-enoyl, n-C18:1) [periplasm] → 1,2-Diacyl-sn-glycerol (dioctadec-11-enoyl, n-C18:1) [cytosol]

7. 1,4-alpha-D-glucan transport via ABC system (periplasm) (14GLUCANabcpp)
   ATP [cytosol] + H2O [cytosol] + 1,4-alpha-D-glucan [periplasm] → 1,4-alpha-D-glucan [cytosol] + ADP [cytosol] + H+ [cytosol] + Phosphate [cytosol]

8. 2-Acyl-sn-glycero-3-phosphoethanolamine (n-C12:0) transporter via facilitated diffusion (periplasm) (2AGPE120tipp)
   2-Acyl-sn-glycero-3-phosphoethanolamine (n-C12:0) [periplasm] → 2-Acyl-sn-glycero-3-phosphoethanolamine (n-C12:0) [cytosol]

9. 2-Acyl-sn-glycero-3-phosphoethanolamine (n-C14:0) transporter via facilitated diffusion (periplasm) (2AGPE140tipp)
   2-Acyl-sn-glycero-3-phosphoethanolamine (n-C14:0) [periplasm] → 2-Acyl-sn-glycero-3-phosphoethanolamine (n-C14:0) [cytosol]

10. 2-Acyl-sn-glycero-3-phosphoethanolamine (n-C14:1) transporter via facilitated diffusion (periplasm) (2AGPE141tipp)
   2-Acyl-sn-glycero-3-phosphoethanolamine (n-C14:1) [periplasm] → 2-Acyl-sn-glycero-3-phosphoethanolamine (n-C14:1) [cytosol]

11. 2-Acyl-sn-glycero-3-phosphoethanolamine (n-C16:0) transporter via facilitated diffusion (periplasm) (2AGPE160tipp)
   2-Acyl-sn-glycero-3-phosphoethanolamine (n-C16:0) [periplasm] → 2-Acyl-sn-glycero-3-phosphoethanolamine (n-C16:0) [cytosol]

12. 2-Acyl-sn-glycero-3-phosphoethanolamine (n-C16:1) transporter via facilitated diffusion (periplasm) (2AGPE161tipp)
   2-Acyl-sn-glycero-3-phosphoethanolamine (n-C16:1) [periplasm] → 2-Acyl-sn-glycero-3-phosphoethanolamine (n-C16:1) [cytosol]

13. 2-Acyl-sn-glycero-3-phosphoethanolamine (n-C18:0) transporter via facilitated diffusion (periplasm) (2AGPE180tipp)
   2-Acyl-sn-glycero-3-phosphoethanolamine (n-C18:0) [periplasm] → 2-Acyl-sn-glycero-3-phosphoethanolamine (n-C18:0) [cytosol]

14. 2-Acyl-sn-glycero-3-phosphoethanolamine (n-C18:1) transporter via facilitated diffusion (periplasm) (2AGPE181tipp)
   2-Acyl-sn-glycero-3-phosphoethanolamine (n-C18:1) [periplasm] → 2-Acyl-sn-glycero-3-phosphoethanolamine (n-C18:1) [cytosol]

15. 2-Acyl-sn-glycero-3-phosphoglycerol (n-C12:0) transporter via facilitated diffusion (periplasm) (2AGPG120tipp)
   2-Acyl-sn-glycero-3-phosphoglycerol (n-C12:0) [periplasm] → 2-Acyl-sn-glycero-3-phosphoglycerol (n-C12:0) [cytosol]

16. 2-Acyl-sn-glycero-3-phosphoglycerol (n-C14:1) transporter via facilitated diffusion (periplasm) (2AGPG141tipp)
   2-Acyl-sn-glycero-3-phosphoglycerol (n-C14:1) [periplasm] → 2-Acyl-sn-glycero-3-phosphoglycerol (n-C14:1) [cytosol]

17. 2-oxobutanoate transport out via proton symport (periplasm) (2OBUTt2ipp)
   2-Oxobutanoate [cytosol] + H+ [cytosol] → H+ [periplasm] + 2-Oxobutanoate [periplasm]

18. 3OXOADPt LPAREN pp RPAREN (3OXOADPt_pp)
   H+ [periplasm] + 3-Oxoadipate [periplasm] ⇌ H+ [cytosol] + 3-Oxoadipate [cytosol]

19. 4 hydroxyphenylacetate transport in via proton symport periplasm (4HOXPACt2pp)
   H+ [periplasm] + 4-Hydroxyphenylacetate [periplasm] → H+ [cytosol] + 4-Hydroxyphenylacetate [cytosol]
   Genes: WP_004826932.1

20. Adenine transport via proton symport (reversible) (periplasm) (ADEt2rpp)
   Adenine [periplasm] + H+ [periplasm] ⇌ Adenine [cytosol] + H+ [cytosol]
   Genes: WP_004828120.1 or WP_039930902.1

21. Cellobiose transport via PEPPyr PTS (CELBpts)
   Phosphoenolpyruvate [cytosol] + Cellobiose [extracellular space] → Pyruvate [cytosol] + 6pgg c [cytosol]
   Genes: (WP_004827431.1 and WP_004827432.1 and WP_004829272.1) or (WP_004827431.1 and WP_004827432.1 and WP_004829272.1 and WP_004829276.1 and WP_004829290.1)

22. D-arabinose transport via proton antiport (periplasm) (DARBt3ipp)
   H+ [periplasm] + D Arabinose [cytosol] → H+ [cytosol] + D Arabinose [periplasm]
   Genes: WP_004826915.1 or WP_004828030.1

23. 2-dehydro-3-deoxy-D-gluconate transport via proton symport, reversible (periplasm) (DDGLCNt2rpp)
   2-Dehydro-3-deoxy-D-gluconate [periplasm] + H+ [periplasm] ⇌ 2-Dehydro-3-deoxy-D-gluconate [cytosol] + H+ [cytosol]
   Genes: WP_039930939.1

24. Iron (II) transport via ABC system (GTP) (periplasm) (FE2Gabcpp)
   GTP [cytosol] + H2O [cytosol] + Fe2+ [periplasm] → Fe2+ [cytosol] + GDP [cytosol] + H+ [cytosol] + Phosphate [cytosol]
   Genes: WP_004827477.1

25. Iron (III) transport via ABC system (GTP) (periplasm) (FE3Gabcpp)
   GTP [cytosol] + H2O [cytosol] + Fe3+ [periplasm] → Fe3+ [cytosol] + GDP [cytosol] + H+ [cytosol] + Phosphate [cytosol]
   Genes: WP_004827477.1

26. Fructose transport via PEP:Pyr PTS (f6p generating) (periplasm) (FRUpts2pp)
   Phosphoenolpyruvate [cytosol] + D-Fructose [periplasm] → D-Fructose 6-phosphate [cytosol] + Pyruvate [cytosol]
   Genes: (WP_004827431.1 and WP_004830129.1 and WP_004830131.1 and WP_037326321.1) or (WP_004827431.1 and WP_004827432.1 and WP_004830129.1 and WP_004830131.1 and WP_037326321.1)

27. Fumarate transport via proton symport (2 H) (periplasm) (FUMt2_2pp)
   Fumarate [periplasm] + 2 H+ [periplasm] → Fumarate [cytosol] + 2 H+ [cytosol]
   Genes: WP_039931336.1

28. Succinate:fumarate antiporter (periplasm) (SUCFUMtpp)
   Succinate [cytosol] + Fumarate [periplasm] ⇌ Fumarate [cytosol] + Succinate [periplasm]

29. Succinate transport via proton symport (2 H) (periplasm) (SUCCt2_2pp)
   2 H+ [periplasm] + Succinate [periplasm] → 2 H+ [cytosol] + Succinate [cytosol]
   Genes: WP_039931336.1

30. Succinate transport out via proton antiport (periplasm) (SUCCt3pp)
   Succinate [cytosol] + H+ [periplasm] → H+ [cytosol] + Succinate [periplasm]

31. D-galactose transport via ABC system (periplasm) (GALabcpp), EC 3.6.3.17
   ATP [cytosol] + H2O [cytosol] + D-Galactose [periplasm] → ADP [cytosol] + D-Galactose [cytosol] + H+ [cytosol] + Phosphate [cytosol]
   Genes: WP_004829358.1 and WP_004829360.1 and WP_039931310.1

32. D-glucose transport via ABC system (periplasm) (GLCabcpp), EC 3.6.3.17
   ATP [cytosol] + H2O [cytosol] + D-Glucose [periplasm] → ADP [cytosol] + D-Glucose [cytosol] + H+ [cytosol] + Phosphate [cytosol]
   Genes: WP_004829358.1 and WP_004829360.1 and WP_039931310.1

33. D-glucose transport via PEP:Pyr PTS (periplasm) (GLCptspp)
   Phosphoenolpyruvate [cytosol] + D-Glucose [periplasm] → D-Glucose 6-phosphate [cytosol] + Pyruvate [cytosol]
   Genes: (WP_004827431.1 and WP_004830129.1 and WP_004830131.1 and WP_037326321.1) or (WP_004827431.1 and WP_004827432.1 and WP_004830129.1 and WP_004830131.1 and WP_037326321.1)

34. L-glutamate transport via proton symport, reversible (periplasm) (GLUt2rpp)
   L-Glutamate [periplasm] + H+ [periplasm] ⇌ L-Glutamate [cytosol] + H+ [cytosol]

35. Na+/glutamate symport (periplasm) (GLUt4pp)
   L-Glutamate [periplasm] + Sodium [periplasm] → L-Glutamate [cytosol] + Sodium [cytosol]
   Genes: WP_004827870.1

36. Glycerol transport via channel (periplasm) (GLYCtpp)
   Glycerol [cytosol] ⇌ Glycerol [periplasm]
   Genes: none (spontaneous)

37. Guanine transport in via proton symport (periplasm) (GUAt2pp)
   Guanine [periplasm] + H+ [periplasm] → Guanine [cytosol] + H+ [cytosol]
   Genes: WP_004828120.1 or WP_039930902.1

38. Guanine transport via diffusion (periplasm) (GUAtpp)
   Guanine [periplasm] ⇌ Guanine [cytosol]

39. H2O transport via diffusion (periplasm) (H2Otpp)
   H2O [periplasm] ⇌ H2O [cytosol]
   Genes: none (spontaneous)

40. Hypoxanthine transport in via proton symport (periplasm) (HXANt2pp)
   H+ [periplasm] + Hypoxanthine [periplasm] → H+ [cytosol] + Hypoxanthine [cytosol]
   Genes: WP_004828120.1

41. Hypoxanthine transport (periplasm) (HYXNtpp)
   Hypoxanthine [periplasm] ⇌ Hypoxanthine [cytosol]

42. L-alanyl-L-glutamate transport in via proton symport (periplasm) (LALALGLUtpp)
   L-alanine-L-glutamate [periplasm] + H+ [periplasm] → L-alanine-L-glutamate [cytosol] + H+ [cytosol]

43. Lactose transport via proton aniport (periplasm) (LCTSt3ipp)
   Lactose [cytosol] + H+ [periplasm] → H+ [cytosol] + Lactose [periplasm]
   Genes: WP_004828030.1

44. L-leucine transport via ABC system (periplasm) (LEUabcpp)
   ATP [cytosol] + H2O [cytosol] + L-Leucine [periplasm] → ADP [cytosol] + H+ [cytosol] + L-Leucine [cytosol] + Phosphate [cytosol]
   Genes: WP_004827654.1 and WP_004827657.1 and WP_004827658.1 and WP_081447026.1

45. Phosphatidate transport via ABC system (n-C12:0, periplasm) (PA120abcpp)
   ATP [cytosol] + H2O [cytosol] + 1,2-didodecanoyl-sn-glycerol 3-phosphate [cytosol] → ADP [cytosol] + H+ [cytosol] + Phosphate [cytosol] + 1,2-didodecanoyl-sn-glycerol 3-phosphate [periplasm]
   Genes: WP_004828663.1

46. Phosphatidate transport via ABC system (n-C14:0, periplasm) (PA140abcpp)
   ATP [cytosol] + H2O [cytosol] + 1,2-ditetradecanoyl-sn-glycerol 3-phosphate [cytosol] → ADP [cytosol] + H+ [cytosol] + Phosphate [cytosol] + 1,2-ditetradecanoyl-sn-glycerol 3-phosphate [periplasm]
   Genes: WP_004828663.1

47. Phosphatidate transport via ABC system (n-C16:0, periplasm) (PA160abcpp)
   ATP [cytosol] + H2O [cytosol] + 1,2-dihexadecanoyl-sn-glycerol 3-phosphate [cytosol] → ADP [cytosol] + H+ [cytosol] + Phosphate [cytosol] + 1,2-dihexadecanoyl-sn-glycerol 3-phosphate [periplasm]
   Genes: WP_004828663.1

48. Phosphatidate transport via ABC system (n-C16:1, periplasm) (PA161abcpp)
   ATP [cytosol] + H2O [cytosol] + 1,2-dihexadec-9-enoyl-sn-glycerol 3-phosphate [cytosol] → ADP [cytosol] + H+ [cytosol] + Phosphate [cytosol] + 1,2-dihexadec-9-enoyl-sn-glycerol 3-phosphate [periplasm]
   Genes: WP_004828663.1

49. Phosphatidate transport via ABC system (n-C18:0, periplasm) (PA180abcpp)
   ATP [cytosol] + H2O [cytosol] + 1,2-dioctadecanoyl-sn-glycerol 3-phosphate [cytosol] → ADP [cytosol] + H+ [cytosol] + Phosphate [cytosol] + 1,2-dioctadecanoyl-sn-glycerol 3-phosphate [periplasm]
   Genes: WP_004828663.1

50. Phosphatidate transport via ABC system (n-C18:1, periplasm) (PA181abcpp)
   ATP [cytosol] + H2O [cytosol] + 1,2-dioctadec-11-enoyl-sn-glycerol 3-phosphate [cytosol] → ADP [cytosol] + H+ [cytosol] + Phosphate [cytosol] + 1,2-dioctadec-11-enoyl-sn-glycerol 3-phosphate [periplasm]
   Genes: WP_004828663.1

51. Phosphatidylethanolamine transport via ABC system (n-C12:0, periplasm) (PE120abcpp)
   ATP [cytosol] + H2O [cytosol] + Phosphatidylethanolamine (didodecanoyl, n-C12:0) [cytosol] → ADP [cytosol] + H+ [cytosol] + Phosphate [cytosol] + Phosphatidylethanolamine (didodecanoyl, n-C12:0) [periplasm]
   Genes: WP_004828663.1

52. Phosphatidylethanolamine transport via ABC system (n-C14:0, periplasm) (PE140abcpp)
   ATP [cytosol] + H2O [cytosol] + Phosphatidylethanolamine (ditetradecanoyl, n-C14:0) [cytosol] → ADP [cytosol] + H+ [cytosol] + Phosphate [cytosol] + Phosphatidylethanolamine (ditetradecanoyl, n-C14:0) [periplasm]
   Genes: WP_004828663.1

53. Phosphatidylethanolamine transport via ABC system (n-C14:1, periplasm) (PE141abcpp)
   ATP [cytosol] + H2O [cytosol] + Phosphatidylethanolamine (ditetradec-7-enoyl, n-C14:1) [cytosol] → ADP [cytosol] + H+ [cytosol] + Phosphate [cytosol] + Phosphatidylethanolamine (ditetradec-7-enoyl, n-C14:1) [periplasm]
   Genes: WP_004828663.1

54. Phosphatidylethanolamine transport via ABC system (n-C16:0, periplasm) (PE160abcpp)
   ATP [cytosol] + H2O [cytosol] + Phosphatidylethanolamine (dihexadecanoyl, n-C16:0) [cytosol] → ADP [cytosol] + H+ [cytosol] + Phosphate [cytosol] + Phosphatidylethanolamine (dihexadecanoyl, n-C16:0) [periplasm]
   Genes: WP_004828663.1

55. Phosphatidylethanolamine transport via ABC system (n-C16:1, periplasm) (PE161abcpp)
   ATP [cytosol] + H2O [cytosol] + Phosphatidylethanolamine (dihexadec-9enoyl, n-C16:1) [cytosol] → ADP [cytosol] + H+ [cytosol] + Phosphate [cytosol] + Phosphatidylethanolamine (dihexadec-9enoyl, n-C16:1) [periplasm]
   Genes: WP_004828663.1

56. Phosphatidylethanolamine transport via ABC system (n-C18:0, periplasm) (PE180abcpp)
   ATP [cytosol] + H2O [cytosol] + Phosphatidylethanolamine (dioctadecanoyl, n-C18:0) [cytosol] → ADP [cytosol] + H+ [cytosol] + Phosphate [cytosol] + Phosphatidylethanolamine (dioctadecanoyl, n-C18:0) [periplasm]
   Genes: WP_004828663.1

57. Phosphatidylethanolamine transport via ABC system (n-C18:1, periplasm) (PE181abcpp)
   ATP [cytosol] + H2O [cytosol] + Phosphatidylethanolamine (dioctadec-11-enoyl, n-C18:1) [cytosol] → ADP [cytosol] + H+ [cytosol] + Phosphate [cytosol] + Phosphatidylethanolamine (dioctadec-11-enoyl, n-C18:1) [periplasm]
   Genes: WP_004828663.1

58. Phosphatidylglycerol transport via ABC system (n-C12:0, periplasm) (PG120abcpp)
   ATP [cytosol] + H2O [cytosol] + Phosphatidylglycerol (didodecanoyl, n-C12:0) [cytosol] → ADP [cytosol] + H+ [cytosol] + Phosphate [cytosol] + Phosphatidylglycerol (didodecanoyl, n-C12:0) [periplasm]
   Genes: WP_004828663.1

59. Phosphatidylglycerol transport via ABC system (n-C14:0, periplasm) (PG140abcpp)
   ATP [cytosol] + H2O [cytosol] + Phosphatidylglycerol (ditetradecanoyl, n-C14:0) [cytosol] → ADP [cytosol] + H+ [cytosol] + Phosphate [cytosol] + Phosphatidylglycerol (ditetradecanoyl, n-C14:0) [periplasm]
   Genes: WP_004828663.1

60. Phosphatidylglycerol transport via ABC system (n-C14:1, periplasm) (PG141abcpp)
   ATP [cytosol] + H2O [cytosol] + Phosphatidylglycerol (ditetradec-7-enoyl, n-C14:1) [cytosol] → ADP [cytosol] + H+ [cytosol] + Phosphate [cytosol] + Phosphatidylglycerol (ditetradec-7-enoyl, n-C14:1) [periplasm]
   Genes: WP_004828663.1

61. Phosphatidylglycerol transport via ABC system (n-C16:0, periplasm) (PG160abcpp)
   ATP [cytosol] + H2O [cytosol] + Phosphatidylglycerol (dihexadecanoyl, n-C16:0) [cytosol] → ADP [cytosol] + H+ [cytosol] + Phosphate [cytosol] + Phosphatidylglycerol (dihexadecanoyl, n-C16:0) [periplasm]
   Genes: WP_004828663.1

62. Phosphatidylglycerol transport via ABC system (n-C16:1, periplasm) (PG161abcpp)
   ATP [cytosol] + H2O [cytosol] + Phosphatidylglycerol (dihexadec-9-enoyl, n-C16:1) [cytosol] → ADP [cytosol] + H+ [cytosol] + Phosphate [cytosol] + Phosphatidylglycerol (dihexadec-9-enoyl, n-C16:1) [periplasm]
   Genes: WP_004828663.1

63. Phosphatidylglycerol transport via ABC system (n-C18:0, periplasm) (PG180abcpp)
   ATP [cytosol] + H2O [cytosol] + Phosphatidylglycerol (dioctadecanoyl, n-C18:0) [cytosol] → ADP [cytosol] + H+ [cytosol] + Phosphate [cytosol] + Phosphatidylglycerol (dioctadecanoyl, n-C18:0) [periplasm]
   Genes: WP_004828663.1

64. Phosphatidylglycerol transport via ABC system (n-C18:1, periplasm) (PG181abcpp)
   ATP [cytosol] + H2O [cytosol] + Phosphatidylglycerol (dioctadec-11-enoyl, n-C18:1) [cytosol] → ADP [cytosol] + H+ [cytosol] + Phosphate [cytosol] + Phosphatidylglycerol (dioctadec-11-enoyl, n-C18:1) [periplasm]
   Genes: WP_004828663.1

65. Phosphatidylglycerophosphate transport via ABC system (n-C14:0, periplasm) (PGP140abcpp)
   ATP [cytosol] + H2O [cytosol] + Phosphatidylglycerophosphate (ditetradecanoyl, n-C14:0) [cytosol] → ADP [cytosol] + H+ [cytosol] + Phosphate [cytosol] + Phosphatidylglycerophosphate (ditetradecanoyl, n-C14:0) [periplasm]
   Genes: WP_004828663.1

66. Phosphatidylglycerophosphate transport via ABC system (n-C16:0, periplasm) (PGP160abcpp)
   ATP [cytosol] + H2O [cytosol] + Phosphatidylglycerophosphate (dihexadecanoyl, n-C16:0) [cytosol] → ADP [cytosol] + H+ [cytosol] + Phosphate [cytosol] + Phosphatidylglycerophosphate (dihexadecanoyl, n-C16:0) [periplasm]
   Genes: WP_004828663.1

67. Phosphatidylglycerophosphate transport via ABC system (n-C16:1, periplasm) (PGP161abcpp)
   ATP [cytosol] + H2O [cytosol] + Phosphatidylglycerophosphate (dihexadec-9-enoyl, n-C16:1) [cytosol] → ADP [cytosol] + H+ [cytosol] + Phosphate [cytosol] + Phosphatidylglycerophosphate (dihexadec-9-enoyl, n-C16:1) [periplasm]
   Genes: WP_004828663.1

68. Phosphatidylglycerophosphate transport via ABC system (n-C18:1, periplasm) (PGP181abcpp)
   ATP [cytosol] + H2O [cytosol] + Phosphatidylglycerophosphate (dioctadec-11-enoyl, n-C18:1) [cytosol] → ADP [cytosol] + H+ [cytosol] + Phosphate [cytosol] + Phosphatidylglycerophosphate (dioctadec-11-enoyl, n-C18:1) [periplasm]
   Genes: WP_004828663.1

69. Inorganic diphosphatase (one proton translocation) (periplasm) (PPA_1pp), EC 3.6.1.1
   H2O [cytosol] + Diphosphate [cytosol] → 2 Phosphate [cytosol] + H+ [periplasm]
   Genes: WP_004828343.1

70. Propanal transport via channel (periplasm) (PPALtpp)
   Propanal [cytosol] ⇌ Propanal [periplasm]

71. L-Prolinylglycine (Pro-Gly) transport via ABC system (periplasm) (PROGLYabcpp)
   ATP [cytosol] + H2O [cytosol] + L-Prolinylglycine [periplasm] → ADP [cytosol] + H+ [cytosol] + Phosphate [cytosol] + L-Prolinylglycine [cytosol]

72. Putrescine transport via ABC system (periplasm) (PTRCabcpp), EC 3.6.3.31
   ATP [cytosol] + H2O [cytosol] + Putrescine [periplasm] → ADP [cytosol] + H+ [cytosol] + Phosphate [cytosol] + Putrescine [cytosol]
   Genes: WP_004828146.1

73. Putrescine/ornithine antiporter (periplasm) (PTRCORNt7pp)
   Ornithine [cytosol] + Putrescine [periplasm] ⇌ Putrescine [cytosol] + Ornithine [periplasm]

74. D-ribose transport via ABC system (periplasm) (RIBabcpp), EC 3.6.3.17
   ATP [cytosol] + H2O [cytosol] + D-Ribose [periplasm] → ADP [cytosol] + H+ [cytosol] + Phosphate [cytosol] + D-Ribose [cytosol]
   Genes: WP_004829892.1

75. L-serine reversible transport via proton symport (periplasm) (SERt2rpp)
   H+ [periplasm] + L-Serine [periplasm] ⇌ H+ [cytosol] + L-Serine [cytosol]

76. L-serine via sodium symport (periplasm) (SERt4pp)
   Sodium [periplasm] + L-Serine [periplasm] → Sodium [cytosol] + L-Serine [cytosol]
   Genes: WP_039931336.1

77. UHBZ1t LPAREN pp RPAREN (UHBZ1t_pp)
   H+ [periplasm] + 4-Hydroxybenzoate [periplasm] ⇌ 4-Hydroxybenzoate [cytosol] + H+ [cytosol]

78. Uracil transport in via proton symport (periplasm) (URAt2pp)
   H+ [periplasm] + Uracil [periplasm] → H+ [cytosol] + Uracil [cytosol]
   Genes: WP_039931198.1

79. Xanthine transport in via proton symport (periplasm) (XANt2pp)
   H+ [periplasm] + Xanthine [periplasm] → H+ [cytosol] + Xanthine [cytosol]
   Genes: WP_039930902.1

80. L-arabinose transport via proton symport (periplasm) (ARBt2rpp)
   L-Arabinose [periplasm] + H+ [periplasm] ⇌ L-Arabinose [cytosol] + H+ [cytosol]

81. L-arabinose transport via proton antiport (periplasm) (ARBt3ipp)
   L-Arabinose [cytosol] + H+ [periplasm] → H+ [cytosol] + L-Arabinose [periplasm]
   Genes: WP_004828030.1

82. Melibiose transport in via symport (periplasm) (MELIBt2pp)
   H+ [periplasm] + Melibiose [periplasm] → H+ [cytosol] + Melibiose [cytosol]

83. Melibiose transport in via antiport (periplasm) (MELIBt3ipp)
   Melibiose [cytosol] + H+ [periplasm] → H+ [cytosol] + Melibiose [periplasm]
   Genes: WP_004828030.1

Genes: WP_004826932.1, WP_004828120.1, WP_039930902.1, WP_004828030.1, WP_004827431.1, WP_004827432.1, WP_004829272.1, WP_004829276.1, WP_004829290.1, WP_004826915.1, WP_039930939.1, WP_004827477.1, WP_004830129.1, WP_004830131.1, WP_037326321.1, WP_039931336.1, WP_004829358.1, WP_004829360.1, WP_039931310.1, WP_004827870.1, WP_004827654.1, WP_004827657.1, WP_004827658.1, WP_081447026.1, WP_004828663.1, WP_004828343.1, WP_004828146.1, WP_004829892.1, WP_039931198.1